Taurine and hypotaurine metabolism in Gardnerella vaginalis
Subsystem of 2702.463 (emmamglass/bacterialvaginosis_interactions), a genome-scale metabolic model of Gardnerella vaginalis. It holds 3 reactions and 2 genes.
The model file names no subsystems; reactions are grouped by the subsystem or pathway that their identifiers have in BiGG, VMH, KEGG or MetaCyc, so a group may be only a fragment of its pathway.
Gene identifiers with a prefix, such as gvh:HMPREF9231_0976, appear to be sequence matches in KEGG and can belong to other species.

1. Acetate Kinase (Ec:2.7.2.1) (rxn34299_c), EC 2.7.2.15
   ATP + Acetate ⇌ Acetylphosphate + ADP  (cytosol)
   Genes: gvh:HMPREF9231_0976

2. Acetyl-Coa:Phosphate Acetyltransferase (rxn34298_c), EC 2.3.1.8
   Phosphate + Acetyl-CoA ⇌ CoA + Acetylphosphate  (cytosol)
   Genes: gvh:HMPREF9231_0975

3. Cysteamine:oxygen oxidoreductase (rxn01785_c), EC 1.13.11.19
   Cysteamine + O2 ⇌ H+ + Hypotaurine  (cytosol)

Genes: gvh:HMPREF9231_0976, gvh:HMPREF9231_0975